One subsystem of 1261058.4 (emmamglass/Gardnerella_Pangenome), a genome-scale metabolic model of Gardnerella vaginalis JCP7276: 3 reactions and 4 genes.
The model file names no subsystems; reactions are grouped by the subsystem or pathway that their identifiers have in BiGG, VMH, KEGG or MetaCyc, so a group may be only a fragment of its pathway.
The model names genes by KEGG entries, such as gvg:HMPREF0421_20791. These are probably homologs, not this organism's own genes.

1. Transketolase, Putative, EC 2.2.1.1
   D-fructose-6-phosphate + Glyceraldehyde3-phosphate ⇌ D-Xylulose5-phosphate + D-Erythrose4-phosphate  (cytosol)
   Genes: gvg:HMPREF0421_20791 or apv:Apar_0129

2. Sedoheptulose 1,7-Bisphosphate D-Glyceraldehyde-3-Phosphate-Lyase, EC 4.1.2.-, 4.1.2.13
   Glycerone-phosphate + D-Erythrose4-phosphate ⇌ Sedoheptulose 1,7-bisphosphate  (cytosol)
   Genes: gvh:HMPREF9231_1338

3. D-fructose-6-phosphate D-erythrose-4-phosphate-lyase (adding phosphate, acetyl-phosphate-forming), EC 4.1.2.22
   6-O-phosphonato-beta-D-fructofuranose + Phosphate → H2O + Acetylphosphate + D-Erythrose4-phosphate  (cytosol)
   Genes: gvg:HMPREF0421_20576

Genes: gvg:HMPREF0421_20791, apv:Apar_0129, gvg:HMPREF0421_20576, gvh:HMPREF9231_1338

Subsystem: Carbon fixation in photosynthetic organisms